Nocardia_farcinica_IFM_10152_SEED_model (yw595/SEED): Menaquinone and Phylloquinone Biosynthesis
Organism: Nocardia farcinica IFM 10152
6 reactions and 8 genes.

- SHCHC => H2O + Succinylbenzoate in the cytosol. O-succinylbenzoate-CoA synthase (EC 4.2.1.-), encoded by peg.5329.
- ATP + CoA + H+ + Succinylbenzoate => PPi + AMP + Succinylbenzoyl-CoA in the cytosol. O-Succinylbenzoate:CoA ligase (AMP-forming) (EC 6.2.1.26), encoded by peg.4941.
- H+ + Succinylbenzoyl-CoA => H2O + 1,4-Dihydroxy-2-naphthoyl-CoA in the cytosol. rxn05024 (EC 4.1.3.36), encoded by peg.4937.
- 2-Oxoglutarate + H+ + Isochorismate => CO2 + 2-Succinyl-5-enolpyruvyl-6-hydroxy-3-cyclohexene-1-carboxylate in the cytosol. 2-succinyl-5-enolpyruvyl-6-hydroxy-3-cyclohexene-1-carboxylate (EC 2.2.1.9), encoded by peg.4932.
- 1-4-Dihydroxy-2-naphthoate + Phytyl diphosphate => CO2 + PPi + H+ + Demethylphylloquinone in the cytosol. rxn04673 (EC 2.5.1.-), encoded by peg.4945.
- S-Adenosyl-L-methionine + Demethylphylloquinone => S-Adenosyl-homocysteine + H+ + Vitamin K1 in the cytosol. rxn04674 (EC 2.1.1.-), encoded by (peg.347) or (peg.4928) or (peg.831).

Genes: peg.347, peg.4928, peg.831, peg.5329, peg.4932, peg.4937, peg.4945, peg.4941